One subsystem of C_comes_ATCC27758 (cumbof/muODE), a genome-scale metabolic model of an organism or community that the file does not name: 21 reactions and 3 genes.

- Citrate <=> Isocitrate in the cytosol. citrate hydroxymutase (EC 4.2.1.3), encoded by NZ_DS499516_1_100. KEGG R01324; MetaNetX MNXR95384.
- NADP + Isocitrate => CO2 + NADPH + 2-Oxoglutarate in the cytosol. Isocitrate:NADP+ oxidoreductase (decarboxylating) (EC 1.1.1.42), encoded by NZ_DS499516_1_99. KEGG R00267; MetaNetX MNXR100781.
- NADP + Isocitrate <=> H+ + NADPH + Oxalosuccinate in the cytosol. Isocitrate:NADP+ oxidoreductase (decarboxylating) (EC 1.1.1.42), encoded by NZ_DS499516_1_99. KEGG R01899; MetaNetX MNXR105340.
- H+ + Oxalosuccinate => CO2 + 2-Oxoglutarate in the cytosol. oxalosuccinate carboxy-lyase (2-oxoglutarate-forming) (EC 1.1.1.42), encoded by NZ_DS499516_1_99. KEGG R00268; MetaNetX MNXR105305.
- NADP + D-threo-Isocitric acid <=> H+ + NADPH + Oxalosuccinate in the cytosol. Isocitrate:NADP+ oxidoreductase (EC 1.1.1.42), encoded by NZ_DS499516_1_99.
- NADP + D-erythro-Isocitric acid <=> H+ + NADPH + Oxalosuccinate in the cytosol. Isocitrate:NADP+ oxidoreductase (EC 1.1.1.42), encoded by NZ_DS499516_1_99.
- Isocitrate <=> H2O + cis-Aconitate in the cytosol. isocitrate hydro-lyase (cis-aconitate-forming) (EC 4.2.1.3), encoded by NZ_DS499516_1_100. KEGG R01900; MetaNetX MNXR95387.
- Citrate <=> H2O + cis-Aconitate in the cytosol. citrate hydro-lyase (cis-aconitate-forming) (EC 4.2.1.3), encoded by NZ_DS499516_1_100. KEGG R01325; MetaNetX MNXR95386.
- D-threo-Isocitric acid <=> H2O + cis-Aconitate in the cytosol. isocitrate hydro-lyase (cis-aconitate-forming) (EC 4.2.1.3), encoded by NZ_DS499516_1_100.
- D-erythro-Isocitric acid <=> H2O + cis-Aconitate in the cytosol. isocitrate hydro-lyase (cis-aconitate-forming) (EC 4.2.1.3), encoded by NZ_DS499516_1_100.
- Citrate <=> D-threo-Isocitric acid in the cytosol. citrate hydroxymutase (EC 4.2.1.3), encoded by NZ_DS499516_1_100.
- NADP + D-threo-Isocitric acid => CO2 + NADPH + 2-Oxoglutarate in the cytosol. Isocitrate:NADP+ oxidoreductase (decarboxylating) (EC 1.1.1.42), encoded by NZ_DS499516_1_99.
- Citrate <=> D-erythro-Isocitric acid in the cytosol. citrate hydroxymutase (EC 4.2.1.3), encoded by NZ_DS499516_1_100.
- NADP + D-erythro-Isocitric acid => CO2 + NADPH + 2-Oxoglutarate in the cytosol. Isocitrate:NADP+ oxidoreductase (decarboxylating) (EC 1.1.1.42), encoded by NZ_DS499516_1_99.
- Fumarate + Menaquinol 8 => Succinate + Menaquinone 8 in the cytosol. fumarate reductase (EC 1.3.5.1), encoded by NZ_DS499514_1_14.
- Succinate + Ubiquinone-8 => Fumarate + Ubiquinol-8 in the cytosol. fumarate reductase complex (i.e. FRD, involved in anaerobic respiration, repressed in aerobic respiration) (EC 1.3.5.1), encoded by NZ_DS499514_1_14.
- Fumarate + 2-Demethylmenaquinol 8 => Succinate + 2-Demethylmenaquinone 8 in the cytosol. fumarate reductase (EC 1.3.5.1), encoded by NZ_DS499514_1_14.
- Succinate + Ubiquinone-6 => Fumarate + Ubiquinol-6 in the cytosol. Succinic dehydrogenase (EC 1.3.5.1), encoded by NZ_DS499514_1_14.
- Fumarate + Menaquinol6 => Succinate + Menaquinone6 in the cytosol. fumarate reductase (EC 1.3.5.1), encoded by NZ_DS499514_1_14.
- Fumarate [cytosol] + mql7 [extracellular space] <=> Succinate [cytosol] + Menaquinone 7 [extracellular space]. succinate dehydrogenase (menaquinol 7:0 proton) (EC 1.3.5.1), encoded by NZ_DS499514_1_14.
- Fumarate [cytosol] + methymenaquinol 7 [extracellular space] => Succinate [cytosol] + methylmenaquinone 7 [extracellular space]. succinate dehydrogenase (methylmenaquinol 7: 0proton) (EC 1.3.5.1), encoded by NZ_DS499514_1_14.

Genes: NZ_DS499516_1_99, NZ_DS499516_1_100, NZ_DS499514_1_14

Subsystem: TCA cycle IV (2-oxoglutarate decarboxylase)